One subsystem of 1249650.3 (emmamglass/PATHGENN), a genome-scale metabolic model of Ehrlichia chaffeensis str. West Paces: 31 reactions and 23 genes.
The model file names no subsystems; reactions are grouped by the subsystem or pathway that their identifiers have in BiGG, VMH, KEGG or MetaCyc, so a group may be only a fragment of its pathway.
Identifiers like ech:ECH_0792 are KEGG genes, often of other species, which seem to stand in for this genome's matching genes.

1. ODCase, EC 4.1.1.23
   Orotidylic acid + H+ => UMP + CO2  (cytosol)
   Genes: ech:ECH_0792

2. Ump Kinase, EC 2.7.4.14, 2.7.4.22, 2.7.4.4
   ATP + H+ + UMP <=> ADP + UDP  (cytosol)
   Genes: ech:ECH_0266 or ech:ECH_0403

3. Rxnqt-4150, EC 3.1.3.5
   H2O + UMP => Uridine + Phosphate  (cytosol)
   Genes: ech:ECH_0791

4. CARBPSYN-RXN, EC 6.3.5.5
   H2CO3 + H2O + 2 ATP + L-Glutamine => 2 ADP + Phosphate + L-Glutamate + 2 H+ + Carbamoylphosphate  (cytosol)
   Genes: haxi:HAALTHF_04080n or echa:ECHHL_0438 or ech:ECH_0378

5. ASPCARBTRANS-RXN, EC 2.1.3.2
   L-Aspartate + Carbamoylphosphate => N-Carbamoyl-L-aspartate + Phosphate + H+  (cytosol)
   Genes: ech:ECH_0621

6. Dihydroorotase, EC 3.5.2.3
   H+ + N-Carbamoyl-L-aspartate <=> S-Dihydroorotate + H2O  (cytosol)
   Genes: ech:ECH_0373

7. (S)-dihydroorotate:quinone oxidoreductase, EC 1.3.5.2
   Chinone + S-Dihydroorotate <=> Quinol + Orotate  (cytosol)
   Genes: ech:ECH_0940

8. OPRT, EC 2.4.2.10
   PPi + H+ + Orotidylic acid <=> Orotate + PRPP  (cytosol)
   Genes: ech:ECH_1108

9. Cytidylate Kinase, EC 2.7.4.14, 2.7.4.25
   ATP + CMP + H+ <=> ADP + CDP  (cytosol)
   Genes: ech:ECH_0403

10. 2'-Deoxycytidine diphosphate:oxidized-thioredoxin 2'-oxidoreductase, EC 1.17.4.1
   CDP + trdrd <=> dCDP + H2O + trdox  (cytosol)
   Genes: ech:ECH_0459 or ech:ECH_0766

11. Cytidylate Kinase, EC 2.7.4.14, 2.7.4.25
   dCMP + ATP + H+ <=> ADP + dCDP  (cytosol)
   Genes: ech:ECH_0403

12. Dcdp Phosphotransferase, EC 2.7.4.6
   ATP + dCDP <=> ADP + dCTP  (cytosol)
   Genes: ech:ECH_1117

13. Dctp Deaminase, EC 3.5.4.13
   dCTP + H2O + H+ <=> NH3 + dUTP  (cytosol)
   Genes: ech:ECH_0296

14. Dutp Pyrophosphatase, EC 3.6.1.19, 3.6.1.23
   dUTP + H2O => dUMP + PPi + 2 H+  (cytosol)
   Genes: ech:ECH_0501

15. 5,10-Methylenetetrahydrofolate,Nadph:Dump C-Methyltransferase, EC 2.1.1.148
   FADH2 + 5-10-Methylenetetrahydrofolate + dUMP <=> dTMP + FAD + Tetrahydrofolate  (cytosol)
   Genes: echa:ECHHL_0266

16. 5'-nucleotidase (dTMP), EC 3.1.3.35, 3.1.3.5
   H2O + dTMP => Thymidine + Phosphate  (cytosol)
   Genes: ech:ECH_0791

17. Thymidylate Kinase, EC 2.7.4.12, 2.7.4.13, 2.7.4.9
   ATP + H+ + dTMP <=> ADP + dTDP  (cytosol)
   Genes: ech:ECH_0229

18. Dtdp Phosphotransferase, EC 2.7.4.6
   dTDP + ATP <=> TTP + ADP  (cytosol)
   Genes: ech:ECH_1117

19. 5'-Nucleotidase (Dump), EC 3.1.3.5
   H2O + dUMP => Deoxyuridine + Phosphate  (cytosol)
   Genes: ech:ECH_0791

20. ATP:dUMP phosphotransferase, EC 2.7.4.4, 2.7.4.9
   ATP + H+ + dUMP <=> ADP + dUDP  (cytosol)
   Genes: ech:ECH_0229

21. 2'-Deoxyuridine 5'-diphosphate:oxidized-thioredoxin, EC 1.17.4.1
   UDP + trdrd <=> dUDP + H2O + trdox  (cytosol)
   Genes: ech:ECH_0459 or ech:ECH_0766

22. Dudp Phosphotransferase, EC 2.7.4.6
   ATP + dUDP <=> ADP + dUTP  (cytosol)
   Genes: ech:ECH_1117

23. Thioredoxin Reductase (Nadph), EC 1.6.4.5, 1.8.1.9
   trdox + NADPH + H+ <=> trdrd + NADP  (cytosol)
   Genes: ech:ECH_0735 or ech:ECH_0649 or mkn:MKAN_27165 or sali:L593_11230

24. ATP:CDP phosphotransferase, EC 2.7.4.6
   ATP + CDP <=> ADP + CTP  (cytosol)
   Genes: ech:ECH_1117

25. CTP aminohydrolase, EC 3.5.4.13
   H2O + CTP + H+ <=> NH3 + UTP  (cytosol)
   Genes: ech:ECH_0296

26. CTP synthase, EC 6.3.4.2
   UTP + H2O + ATP + L-Glutamine => ADP + Phosphate + L-Glutamate + CTP + 2 H+  (cytosol)
   Genes: ech:ECH_0171

27. Utp:Ammonia Ligase (Adp-Forming), EC 6.3.4.2
   ATP + NH3 + UTP => ADP + Phosphate + CTP + 2 H+  (cytosol)
   Genes: ech:ECH_0171

28. ATP:UDP phosphotransferase, EC 2.7.4.6
   ATP + UDP <=> ADP + UTP  (cytosol)
   Genes: ech:ECH_1117

29. Atp:2'-Deoxy-5-Hydroxymethylcytidine-5'-Diphosphate Phosphotransferase, EC 2.7.4.6
   2'-Deoxy-5-hydroxymethylcytidine-5'-diphosphate + ATP <=> 2'-Deoxy-5-hydroxymethylcytidine-5'-triphosphate + ADP  (cytosol)
   Genes: ech:ECH_1117

30. 5'-Nucleotidase (Dcmp), EC 3.1.3.-, 3.1.3.5
   H2O + dCMP => Deoxycytidine + Phosphate  (cytosol)
   Genes: ech:ECH_0791

31. Cytidine-5'-Monophosphate Phosphohydrolase, EC 3.1.3.5, 3.1.3.91
   H2O + CMP => Cytidine + Phosphate  (cytosol)
   Genes: ech:ECH_0791

Genes: ech:ECH_0501, ech:ECH_0735, ech:ECH_0649, mkn:MKAN_27165, sali:L593_11230, ech:ECH_0792, haxi:HAALTHF_04080n, echa:ECHHL_0438, ech:ECH_0378, ech:ECH_0459, ech:ECH_0766, ech:ECH_0171, ech:ECH_0266, ech:ECH_0403, ech:ECH_0621, ech:ECH_0296, ech:ECH_0373, echa:ECHHL_0266, ech:ECH_1117, ech:ECH_0791, ech:ECH_0229, ech:ECH_1108, ech:ECH_0940

Subsystem: Pyrimidine metabolism